Fatty acid oxidation in Salmonella enterica subsp enterica serovar Montevideo str 29N
Subsystem of AGORA2 Salmonella enterica subsp enterica serovar Montevideo str 29N, a genome-scale metabolic model of Salmonella enterica subsp enterica serovar Montevideo str 29N, version 2.01. It holds 21 reactions and 20 genes.

1. acetyl-CoA C-acyltransferase (butanoyl-CoA) (r) (ACACT2r), EC 2.3.1.16
   Acetyl-CoA + Butanoyl-CoA ⇌ 3-Oxohexanoyl-CoA + Coenzyme A  (cytosol)
   Genes: (WP_001248116.1 or SEEM29N_RS24475 or WP_000438778.1 or SEEM29N_RS39590) or (SEEM29N_RS39590 or WP_000665979.1 or SEEM29N_RS26270 or SEEM29N_RS24475)

2. acetyl-CoA C-acyltransferase (hexanoyl-CoA) (r) (ACACT3r), EC 2.3.1.16
   Acetyl-CoA + Hexanoyl-CoA (n-C6:0CoA) ⇌ 3-Oxooctanoyl-CoA + Coenzyme A  (cytosol)
   Genes: SEEM29N_RS24475 or WP_001248116.1 or SEEM29N_RS39590 or WP_000438778.1

3. acetyl-CoA C-acyltransferase (octanoyl-CoA) (r) (ACACT4r), EC 2.3.1.16
   Acetyl-CoA + Octanoyl-CoA (n-C8:0CoA) ⇌ 3-Oxodecanoyl-CoA + Coenzyme A  (cytosol)
   Genes: WP_000438778.1 or SEEM29N_RS39590 or WP_001248116.1 or SEEM29N_RS24475

4. acetyl-CoA C-acyltransferase (decanoyl-CoA) (r) (ACACT5r), EC 2.3.1.16
   Acetyl-CoA + Decanoyl-CoA (n-C10:0CoA) ⇌ 3-Oxododecanoyl-CoA + Coenzyme A  (cytosol)
   Genes: WP_000438778.1 or SEEM29N_RS39590 or WP_001248116.1 or SEEM29N_RS24475

5. acetyl-CoA C-acyltransferase (dodecanoyl-CoA) (r) (ACACT6r), EC 2.3.1.16
   Acetyl-CoA + Dodecanoyl-CoA (n-C12:0CoA) ⇌ 3-Oxotetradecanoyl-CoA + Coenzyme A  (cytosol)
   Genes: WP_000438778.1 or SEEM29N_RS39590 or WP_001248116.1 or SEEM29N_RS24475

6. acetyl-CoA C-acyltransferase (tetradecanoyl-CoA) (r) (ACACT7r), EC 2.3.1.16
   Acetyl-CoA + Tetradecanoyl-CoA (n-C14:0CoA) ⇌ 3-oxopalmitoyl-CoA(4-) + Coenzyme A  (cytosol)
   Genes: SEEM29N_RS24475 or WP_001248116.1 or SEEM29N_RS39590 or WP_000438778.1

7. O-Acylcarnitine acylhydrolase (ACAH)
   Water + O-Acylcarnitine ⇌ R total + L-Carnitine + proton  (cytosol)
   Genes: SEEM29N_RS38050 or WP_000815468.1

8. crotonobetainyl-CoA: carnitine CoA transferase (CRNCBCT), EC 2.8.3.21
   L-Carnitine + crotonobetainyl-CoA ⇌ L-Carnitinyl-CoA + crotonobetaine  (cytosol)
   Genes: SEEM29N_RS43315

9. Butyrobetainyl-CoA conversion to crotonobetainyl-CoA (BBTCOAOX)
   gamma-butyrobetainyl-CoA + Nicotinamide adenine dinucleotide ⇌ crotonobetainyl-CoA + proton + Nicotinamide adenine dinucleotide - reduced  (cytosol)

10. Acylcoa Hydrolase, Cis, Cis-11, 14-Eicosadienoyl Coenzyme A (CE4843HYDc)
   cis,cis-11,14-eicosadienoyl-CoA + Water → Coenzyme A + Cis,Cis-11,14-Eicosadienoic Acid + proton  (cytosol)
   Genes: SEEM29N_RS32215 or WP_000425479.1

11. (13Z,16Z)-Docosadi-13,16-enoyl-CoA hydrolase (DCOAH)
   (13Z,16Z)-Docosadi-13,16-enoyl-CoA + Water ⇌ Coenzyme A + 13,16-Docosadienoic acid + 2 proton  (cytosol)
   Genes: SEEM29N_RS32215 or WP_000425479.1

12. fatty-acyl-ACP hydrolase (FA80ACPHi), EC 3.1.2.21
   Water + Octanoyl-ACP (n-C8:0ACP) → acyl carrier protein + proton + octanoate (n-C8:0)  (cytosol)
   Genes: SEEM29N_RS32215 or WP_000425479.1

13. Acetyl Coenzyme A Acp Transacylase (ACOATA), EC 2.3.1.38
   acyl carrier protein + Acetyl-CoA ⇌ Acetyl-ACP + Coenzyme A  (cytosol)
   Genes: SEEM29N_RS31155 and SEEM29N_RS31175

14. fatty-acyl-ACP hydrolase (FAACPH)
   Decanoyl-ACP (n-C10:0ACP) + Water ⇌ acyl carrier protein + caprate + proton  (cytosol)
   Genes: SEEM29N_RS32215 or WP_000425479.1

15. Malonyl Coenzyme A-Acp Transacylase (MCOATA), EC 2.3.1.85
   acyl carrier protein + Malonyl-CoA ⇌ Coenzyme A + Malonyl-[acyl-carrier protein]  (cytosol)
   Genes: SEEM29N_RS31160

16. (3S)-3-Hydroxyacyl-CoA:NAD+ oxidoreductase (HACLCOAOR)
   (S)-3-Hydroxyacyl-CoA + Nicotinamide adenine dinucleotide ⇌ 3-Oxoacyl-CoA + proton + Nicotinamide adenine dinucleotide - reduced  (cytosol)
   Genes: SEEM29N_RS24470 or SEEM29N_RS39595

17. Palmitoyl Coenzyme A Hydrolase (HMR_0366), EC 3.1.2.2
   clupanodonyl CoA + Water → clupanodonic acid + Coenzyme A + proton  (cytosol)
   Genes: WP_000425479.1 or SEEM29N_RS32215

18. Palmitoyl Coenzyme A Hydrolase (HMR_0382), EC 3.1.2.2
   11Z,14Z,17Z-Eicosatrienoyl Coenzyme A + Water → 11,14,17-Eicosatrienoic acid + Coenzyme A + proton  (cytosol)
   Genes: WP_000425479.1 or SEEM29N_RS32215

19. Palmitoyl Coenzyme A Hydrolase (HMR_0414), EC 3.1.2.2
   adrenyl coenzyme A + Water → adrenic acid + Coenzyme A + proton  (cytosol)
   Genes: SEEM29N_RS32215 or WP_000425479.1

20. Palmitoyl-CoA:retinol O-acyltransferase (PCOAAT)
   O2 + Palmitoyl-CoA (n-C16:0CoA) + All-trans-Retinol → Retinyl Palmitate + Coenzyme A + Water  (cytosol)
   Genes: SEEM29N_RS39835 or WP_000582934.1 or WP_000086692.1

21. (5-Glutamyl)-Peptide:Amino-Acid 5-Glutamyltransferase Arachidonic Acid Metabolism (r0641), EC 3.4.19.14
   Water + leukotriene C4(2-) ⇌ L-glutamate + Leukotriene D4  (cytosol)
   Genes: WP_001113065.1